A KEGG organism pathway
Organism: Leptospira mgodei (Prokaryotes > Bacteria > Spirochaetota > Leptospira)
The steps and any description are KEGG's general ones. This genome's genes are matched to them by orthology.
Only part of this genome's gene assignments is listed here.

Reaction sequence 1 (genes listed for only part of it)
(1) alpha-D-Glucose => alpha-D-Glucose 6-phosphate. ATP + alpha-D-Glucose <=> ADP + alpha-D-Glucose 6-phosphate (R01786, EC 2.7.1.2). Catalysed by glucokinase: AB3N62_07245.
(2) alpha-D-Glucose 6-phosphate <=> D-Fructose 6-phosphate (R13199, EC 5.3.1.9). Catalysed by glucose-6-phosphate isomerase: AB3N62_00350.
(3) D-Fructose 6-phosphate => D-Fructose 1,6-bisphosphate. ATP + D-Fructose 6-phosphate <=> ADP + D-Fructose 1,6-bisphosphate (R00756, EC 2.7.1.11). Catalysed by 6-phosphofructokinase 1: AB3N62_18310.
(4) D-Fructose 1,6-bisphosphate <=> Glycerone phosphate + D-Glyceraldehyde 3-phosphate. Reaction R01068.
(5) Glycerone phosphate <=> D-Glyceraldehyde 3-phosphate. D-Glyceraldehyde 3-phosphate <=> Glycerone phosphate (R01015, EC 5.3.1.1). Catalysed by triosephosphate isomerase (TIM): tpiA (AB3N62_10360).
(6) D-Glyceraldehyde 3-phosphate <=> 3-Phospho-D-glyceroyl phosphate. D-Glyceraldehyde 3-phosphate + Orthophosphate + NAD+ <=> 3-Phospho-D-glyceroyl phosphate + NADH + H+ (R01061, EC 1.2.1.12). Catalysed by glyceraldehyde 3-phosphate dehydrogenase (phosphorylating): gap (AB3N62_10350).
(7) 3-Phospho-D-glyceroyl phosphate <=> 3-Phospho-D-glycerate. ATP + 3-Phospho-D-glycerate <=> ADP + 3-Phospho-D-glyceroyl phosphate (R01512, EC 2.7.2.3). Catalysed by phosphoglycerate kinase: pgk (AB3N62_10355).
(8) 3-Phospho-D-glycerate <=> 2-Phospho-D-glycerate. 2-Phospho-D-glycerate <=> 3-Phospho-D-glycerate (R01518, EC 5.4.2.12). Catalysed by 2,3-bisphosphoglycerate-independent phosphoglycerate mutase: gpmI (AB3N62_02300).
(9) 2-Phospho-D-glycerate <=> Phosphoenolpyruvate. 2-Phospho-D-glycerate <=> Phosphoenolpyruvate + H2O (R00658, EC 4.2.1.11). Catalysed by enolase 1/2/3: eno (AB3N62_08330).
(10) Phosphoenolpyruvate => Pyruvate. ATP + Pyruvate <=> ADP + Phosphoenolpyruvate (R00200, EC 2.7.1.40). Catalysed by pyruvate kinase: pyk (AB3N62_03635), pyk (AB3N62_18735).

Reaction sequence 2
(1) Glycine + Lipoylprotein <=> [Protein]-S8-aminomethyldihydrolipoyllysine + CO2 (R03425, EC 1.4.4.2). Catalysed by glycine cleavage system P protein (glycine dehydrogenase): gcvP (AB3N62_16035).
(2) [Protein]-S8-aminomethyldihydrolipoyllysine + Tetrahydrofolate <=> Dihydrolipoylprotein + 5,10-Methylenetetrahydrofolate + Ammonia (R04125, EC 2.1.2.10). Catalysed by glycine cleavage system T protein (aminomethyltransferase): gcvT (AB3N62_16025).
(3) Dihydrolipoylprotein => Lipoylprotein. Dihydrolipoylprotein + NAD+ <=> Lipoylprotein + NADH + H+ (R03815, EC 1.8.1.4). Catalysed by dihydrolipoyl dehydrogenase: lpdA (AB3N62_05085), lpdA (AB3N62_14790).
(4) From the substrate of step 2: Glycine + Tetrahydrofolate => Ammonia + 5,10-Methylenetetrahydrofolate. Glycine + Tetrahydrofolate + NAD+ <=> 5,10-Methylenetetrahydrofolate + Ammonia + CO2 + NADH + H+ (R01221, EC 1.4.1.27). Catalysed by glycine cleavage system P protein (glycine dehydrogenase): gcvP; dihydrolipoyl dehydrogenase: lpdA; glycine cleavage system T protein (aminomethyltransferase): gcvT; glycine cleavage system H protein: gcvH (AB3N62_16030).

Reaction sequence 3
(1) 3-Phospho-D-glycerate => 3-Phosphonooxypyruvate. 3-Phospho-D-glycerate + NAD+ <=> 3-Phosphonooxypyruvate + NADH + H+ (R01513, EC 1.1.1.95). Catalysed by D-3-phosphoglycerate dehydrogenase / 2-oxoglutarate reductase: AB3N62_09955.
(2) 3-Phosphonooxypyruvate => O-Phospho-L-serine. O-Phospho-L-serine + 2-Oxoglutarate <=> 3-Phosphonooxypyruvate + L-Glutamate (R04173, EC 2.6.1.52). Catalysed by phosphoserine aminotransferase: serC (AB3N62_11965).
(3) O-Phospho-L-serine => L-Serine. O-Phospho-L-serine + H2O <=> L-Serine + Orthophosphate (R00582, EC 3.1.3.3). Catalysed by phosphoserine phosphatase: serB (AB3N62_03960).

Reaction sequence 4 (genes listed for only part of it)
(1) D-Fructose 6-phosphate + D-Glyceraldehyde 3-phosphate <=> D-Erythrose 4-phosphate + D-Xylulose 5-phosphate. Reaction R01067.
(2) D-Erythrose 4-phosphate + D-Fructose 6-phosphate <=> Sedoheptulose 7-phosphate + D-Glyceraldehyde 3-phosphate. Sedoheptulose 7-phosphate + D-Glyceraldehyde 3-phosphate <=> D-Erythrose 4-phosphate + D-Fructose 6-phosphate (R08575, EC 2.2.1.2). Catalysed by transaldolase: fsa (AB3N62_07110).
(3) Sedoheptulose 7-phosphate + D-Glyceraldehyde 3-phosphate <=> D-Ribose 5-phosphate + D-Xylulose 5-phosphate. Reaction R01641.
(4) D-Xylulose 5-phosphate <=> D-Ribulose 5-phosphate. D-Ribulose 5-phosphate <=> D-Xylulose 5-phosphate (R01529, EC 5.1.3.1). Catalysed by ribulose-phosphate 3-epimerase: rpe (AB3N62_08095).
(5) D-Ribulose 5-phosphate <=> D-Ribose 5-phosphate. D-Ribose 5-phosphate <=> D-Ribulose 5-phosphate (R01056, EC 5.3.1.6). Catalysed by ribose 5-phosphate isomerase B: rpiB (AB3N62_11975).

Reaction sequence 5
(1) L-Serine => O-Acetyl-L-serine. L-Serine + Acetyl-CoA <=> O-Acetyl-L-serine + CoA (R00586, EC 2.3.1.30). Catalysed by serine O-acetyltransferase: cysE (AB3N62_00165).
(2) O-Acetyl-L-serine + Hydrogen sulfide => L-Cysteine. O-Acetyl-L-serine + Hydrogen sulfide <=> L-Cysteine + Acetate (R00897, EC 2.5.1.47). Catalysed by cysteine synthase: AB3N62_07940.

Further reactions
  Fumarate <=> (S)-Malate. (S)-Malate <=> Fumarate + H2O (R01082, EC 4.2.1.2). Catalysed by fumarate hydratase, class II: fumC (AB3N62_15730).
  Crotonoyl-CoA <=> (S)-3-Hydroxybutanoyl-CoA. (S)-3-Hydroxybutanoyl-CoA <=> Crotonoyl-CoA + H2O (R03026, EC 4.2.1.150). Catalysed by short-chain-enoyl-CoA hydratase: AB3N62_04450.
  Acetoacetyl-CoA <=> Acetyl-CoA. 2 Acetyl-CoA <=> CoA + Acetoacetyl-CoA (R00238, EC 2.3.1.9). Catalysed by acetyl-CoA C-acetyltransferase: AB3N62_17085.
  Succinate <=> Succinyl-CoA. ATP + Succinate + CoA <=> ADP + Orthophosphate + Succinyl-CoA (R00405, EC 6.2.1.5). Catalysed by succinyl-CoA synthetase alpha subunit: sucD (AB3N62_10220); succinyl-CoA synthetase beta subunit: sucC (AB3N62_10215).
  Crotonoyl-CoA => (2S)-Ethylmalonyl-CoA. (2S)-Ethylmalonyl-CoA + NADP+ <=> Crotonoyl-CoA + CO2 + NADPH + H+ (R09291, EC 1.3.1.85). Catalysed by crotonyl-CoA carboxylase/reductase: ccrA (AB3N62_15655).
  D-Fructose 1,6-bisphosphate => D-Fructose 6-phosphate. D-Fructose 1,6-bisphosphate + H2O <=> D-Fructose 6-phosphate + Orthophosphate (R00762, EC 3.1.3.11). Catalysed by fructose-1,6-bisphosphatase I: fbp (AB3N62_07600).
  Glycine => L-Serine. 5,10-Methylenetetrahydrofolate + Glycine + H2O <=> Tetrahydrofolate + L-Serine (R00945, EC 2.1.2.1). Catalysed by glycine hydroxymethyltransferase: glyA (AB3N62_04855).
  D-Glucono-1,5-lactone 6-phosphate => 6-Phospho-D-gluconate. D-Glucono-1,5-lactone 6-phosphate + H2O <=> 6-Phospho-D-gluconate (R02035, EC 3.1.1.31). Catalysed by 6-phosphogluconolactonase: pgl (AB3N62_10000).
  Acetate => Acetyl-CoA. ATP + Acetate + CoA <=> AMP + Diphosphate + Acetyl-CoA (R00235, EC 6.2.1.1). Catalysed by acetyl-CoA synthetase: acs (AB3N62_17315).
  10-Formyltetrahydrofolate => 5,10-Methenyltetrahydrofolate. 5,10-Methenyltetrahydrofolate + H2O <=> 10-Formyltetrahydrofolate + H+ (R01655, EC 3.5.4.9). Catalysed by methylenetetrahydrofolate dehydrogenase (NADP+) / methenyltetrahydrofolate cyclohydrolase: folD (AB3N62_08420).
  5,10-Methenyltetrahydrofolate => 5,10-Methylenetetrahydrofolate. 5,10-Methylenetetrahydrofolate + NADP+ <=> 5,10-Methenyltetrahydrofolate + NADPH (R01220, EC 1.5.1.5). Catalysed by methylenetetrahydrofolate dehydrogenase (NADP+) / methenyltetrahydrofolate cyclohydrolase: folD.
  5,10-Methylenetetrahydrofolate => 5-Methyltetrahydrofolate. 5-Methyltetrahydrofolate + NAD+ <=> 5,10-Methylenetetrahydrofolate + NADH + H+ (R07168, EC 1.5.1.54). Catalysed by methylenetetrahydrofolate reductase (NADH): metF (AB3N62_16465).
  Oxaloacetate => Phosphoenolpyruvate. ATP + Oxaloacetate <=> ADP + Phosphoenolpyruvate + CO2 (R00341, EC 4.1.1.49). Catalysed by phosphoenolpyruvate carboxykinase (ATP): pckA (AB3N62_15165).
  Pyruvate => Acetyl-CoA. Pyruvate + CoA + NAD+ <=> Acetyl-CoA + CO2 + NADH + H+ (R00209, EC 1.2.1.104). Catalysed by pyruvate dehydrogenase E1 component subunit alpha: pdhA (AB3N62_07585); pyruvate dehydrogenase E1 component subunit beta: AB3N62_07580; dihydrolipoyl dehydrogenase: lpdA.
  2-Oxoglutarate => Succinyl-CoA. 2-Oxoglutarate + CoA + NAD+ <=> Succinyl-CoA + CO2 + NADH + H+ (R08549, EC 1.2.1.105). Catalysed by dihydrolipoyl dehydrogenase: lpdA; 2-oxoglutarate dehydrogenase E2 component (dihydrolipoamide succinyltransferase): odhB (AB3N62_05090).
  alpha-D-Glucose 6-phosphate <=> beta-D-Fructose 6-phosphate (R02740, EC 5.3.1.9). Catalysed by glucose-6-phosphate isomerase: AB3N62_00350.
  L-Serine => Ammonia + Pyruvate. L-Serine <=> Pyruvate + Ammonia (R00220, EC 4.3.1.19). Catalysed by threonine dehydratase: ilvA (AB3N62_07745).

The pathway described above: Carbon metabolism - Leptospira mgodei
KEGG pathway lmgo01200
Class: Pathway map

Modules complete in this genome
  Serine biosynthesis, glycerate-3P => serine (M00020)
  Cysteine biosynthesis, serine => cysteine (M00021)
  Citrate cycle, second carbon oxidation, 2-oxoglutarate => oxaloacetate (M00011)
  Glycolysis, core module involving three-carbon compounds (M00002)
  Glycolysis (Embden-Meyerhof pathway), glucose => pyruvate (M00001)
  Pentose phosphate pathway, non-oxidative phase, fructose-6P => ribose-5P (M00007)
  Glycine cleavage system (M00621)
